Tyrosine metabolism - Klebsiella sp. MPUS7
KEGG pathway klp00350
Organism: Klebsiella sp. MPUS7 (Prokaryotes > Bacteria > Enterobacteria > Klebsiella)
The steps and any description are KEGG's general ones. This genome's genes are matched to them by orthology.
Only part of this genome's gene assignments is listed here.
Class: Metabolism > Amino acid metabolism

Reactions:
- L-Tyrosine <=> 3-(4-Hydroxyphenyl)pyruvate. L-Tyrosine + 2-Oxoglutarate <=> 3-(4-Hydroxyphenyl)pyruvate + L-Glutamate (R00734, EC 2.6.1.57, 2.6.1.9). Catalysed by histidinol-phosphate aminotransferase: hisC (GUC22_08680); aromatic-amino-acid transaminase: GUC22_25340.
- 4-Maleylacetoacetate <=> 4-Fumarylacetoacetate (R03181, EC 5.2.1.2). Catalysed by maleylacetoacetate isomerase: maiA (GUC22_08030).
- 3,4-Dihydroxyphenylacetate <=> 2-Hydroxy-5-carboxymethylmuconate semialdehyde. 3,4-Dihydroxyphenylacetate + Oxygen <=> 2-Hydroxy-5-carboxymethylmuconate semialdehyde (R03303, EC 1.13.11.15). Catalysed by 3,4-dihydroxyphenylacetate 2,3-dioxygenase: hpaD (GUC22_23460).
- 2-Hydroxy-5-carboxymethylmuconate semialdehyde <=> 5-Carboxymethyl-2-hydroxymuconate. 2-Hydroxy-5-carboxymethylmuconate semialdehyde + NAD+ + H2O <=> 5-Carboxymethyl-2-hydroxymuconate + NADH + H+ (R04418, EC 1.2.1.60). Catalysed by 5-carboxymethyl-2-hydroxymuconic-semialdehyde dehydrogenase: hpaE (GUC22_23455).
- Tyramine => 4-Hydroxyphenylacetaldehyde. Tyramine + H2O + Oxygen <=> 4-Hydroxyphenylacetaldehyde + Ammonia + Hydrogen peroxide (R02382, EC 1.4.3.21). Catalysed by primary-amine oxidase: tynA (GUC22_14260).
- 2,5-Dihydroxybenzoate => Maleylpyruvate. 2,5-Dihydroxybenzoate + Oxygen <=> Maleylpyruvate (R02656, EC 1.13.11.4). Catalysed by gentisate 1,2-dioxygenase: gtdA (GUC22_08020).
- 2-Hydroxyhepta-2,4-dienedioate => 2,4-Dihydroxyhept-2-enedioate. 2-Hydroxyhepta-2,4-dienedioate + H2O <=> 2,4-Dihydroxyhept-2-enedioate (R06897, EC 4.2.1.-). Catalysed by 2-oxo-hept-3-ene-1,7-dioate hydratase: hpaH (GUC22_23470).
- 2,4-Dihydroxyhept-2-enedioate => Succinate semialdehyde. Succinate semialdehyde + Pyruvate <=> 2,4-Dihydroxyhept-2-enedioate (R01647, EC 4.1.2.52). Catalysed by 4-hydroxy-2-oxoheptanedioate aldolase: hpaI (GUC22_23475).
- 2-Oxohept-3-enedioate => 2,4-Dihydroxyhept-2-enedioate. 2-Oxohept-3-enedioate + H2O <=> 2,4-Dihydroxyhept-2-enedioate (R04132, EC 4.2.1.-). Catalysed by 2-oxo-hept-3-ene-1,7-dioate hydratase: hpaH.
- Dopamine => 3,4-Dihydroxyphenylacetaldehyde. Dopamine + H2O + Oxygen <=> 3,4-Dihydroxyphenylacetaldehyde + Ammonia + Hydrogen peroxide (R04300, EC 1.4.3.21). Catalysed by primary-amine oxidase: tynA.
- 3,4-Dihydroxyphenylethyleneglycol <=> 3,4-Dihydroxymandelaldehyde. 3,4-Dihydroxyphenylethyleneglycol + NAD+ <=> 3,4-Dihydroxymandelaldehyde + NADH + H+ (R04880, EC 1.1.1.1). Catalysed by acetaldehyde dehydrogenase / alcohol dehydrogenase: adhE (GUC22_10625); alcohol dehydrogenase, propanol-preferring: adhP (GUC22_13560).
